One subsystem of AGORA2 Escherichia coli P0298942 7, a genome-scale metabolic model of Escherichia coli P0298942 7, version 2.01: 4 reactions and 4 genes.

1. Adenine Phosphoribosyltransferase, EC 2.4.2.7, 2.4.2.8
   Adenine + 5-Phospho-alpha-D-ribose 1-diphosphate -> AMP + Diphosphate  (cytosol)
   Genes: ECP02989427_RS02365
   Rhea 16612; KEGG R00190; MetaNetX MNXR95482

2. Guanine Phosphoribosyltransferase, EC 2.4.2.22, 2.4.2.7, 2.4.2.8
   Guanine + 5-Phospho-alpha-D-ribose 1-diphosphate -> GMP + Diphosphate  (cytosol)
   Genes: ECP02989427_RS00575 or ECP02989427_RS01275
   Rhea 25427; KEGG R01229; MetaNetX MNXR100409

3. Hypoxanthine Phosphoribosyltransferase (Hypoxanthine), EC 2.4.2.8
   Hypoxanthine + 5-Phospho-alpha-D-ribose 1-diphosphate -> IMP + Diphosphate  (cytosol)
   Genes: ECP02989427_RS00575
   Rhea 17976; KEGG R01132; MetaNetX MNXR100752

4. uracil phosphoribosyltransferase, EC 2.4.2.9
   5-Phospho-alpha-D-ribose 1-diphosphate + uracil -> Diphosphate + UMP  (cytosol)
   Genes: unknown gene and ECP02989427_RS13050
   KEGG R00966; MetaNetX MNXR105142

Subsystem: Nucleotide salvage pathway